Organism: Bos taurus
Category: Metabolite Pathway / Metabolic
Propagated by homology from SMP0015059

Reactions and transport
1. Ethanolamine + Adenosine triphosphate => Adenosine diphosphate + Hydrogen Ion + O-Phosphoethanolamine; catalyst: Choline kinase alpha (CHKA); EC 2.7.1.82
2. Cytidine triphosphate + O-Phosphoethanolamine => CDP-Ethanolamine + Pyrophosphate; catalyst: Ethanolamine-phosphate cytidylyltransferase (PCYT2); EC 2.7.7.14
3. CDP-Ethanolamine + DG(14:0/16:0/0:0) => Cytidine monophosphate + PE(14:0/16:0); catalyst: Ethanolaminephosphotransferase 1 (SELENOI)
4. Transport: PE(14:0/16:0) [Endoplasmic Reticulum Membrane] => PE(14:0/16:0) [Mitochondrial Inner Membrane]
5. PC(14:0/16:0) + L-Serine => PS(14:0/16:0) + Choline; catalyst: Phosphatidylserine synthase 1 (PTDSS1); EC 2.7.8.-
6. Transport: PS(14:0/16:0) [Endoplasmic Reticulum Membrane] => PS(14:0/16:0) [Mitochondrial Inner Membrane]
7. PS(14:0/16:0) => PE(14:0/16:0) + Carbon dioxide; catalyst: Phosphatidylserine decarboxylase proenzyme, mitochondrial (PISD)

Linked pathways
Phosphatidylcholine Biosynthesis via PC(14:0/16:0)

Proteins
Phosphatidylserine decarboxylase proenzyme, mitochondrial (PISD, Q58DH2); Ethanolamine-phosphate cytidylyltransferase (PCYT2, Q5EA75); Choline kinase alpha (CHKA, F1MI39); Phosphatidylserine synthase 1 (PTDSS1, Q2KHY9); Ethanolaminephosphotransferase 1 (SELENOI, Q17QM4)

Metabolites
Adenosine diphosphate; Adenosine triphosphate; CDP-Ethanolamine; Carbon dioxide; Choline; Cytidine monophosphate; Cytidine triphosphate; DG(14:0/16:0/0:0); Ethanolamine; Hydrogen Ion; L-Serine; O-Phosphoethanolamine; PC(14:0/16:0); PE(14:0/16:0); PS(14:0/16:0); Pyrophosphate

Summary
Phosphatidylethanolamines (PE) are a class of phospholipids that incorporate a phosphoric acid headgroup into a diacylglycerol backbone. They are the second most abundant phospholipid in eukaryotic cell membranes, and contrary to phosphatidylcholine, it is concentrated with phosphatidylserine in the cell membrane's inner leaflet. In the visualization, all enzymes that are dark green in colour are membrane-localized. The first pathway synthesizes phosphatidylethanolamine from ethanolamine via the Kennedy pathway. First, the cytosol-localized enzyme choline/ethanolamine kinase catalyzes the conversion of choline into phosphocholine. Second, choline-phosphate cytidylyltransferase, localized to the endoplasmic reticulum membrane, catalyzes the conversion of phosphocholine to CDP-choline. Last, choline/ethanolaminephosphotransferase catalyzes phosphatidylcholine biosynthesis from CDP-choline. It requires either magnesium or manganese ions as cofactors. Phosphatidylethanolamine is also synthesized from phosphatidylserine at the mitochondrial inner membrane by phosphatidylserine decarboxylase. Phosphatidylserine, itself, is synthesized using a base-exchange reaction with phosphatidylcholine. This reaction is catalyzed by phosphatidylserine synthase which is located in the endoplasmic reticulum membrane.

References
PMID 19393038, PMID 16305752, PMID 6859873

Pathway: Phosphatidylethanolamine Biosynthesis PE(14:0/16:0) (SMP0082236, PW083254)